Glycoprotein Metabolism in an organism or community that the file does not name
Subsystem of NdisplodereJUm2807 (maureencarey/paradigm), a genome-scale metabolic model of an organism or community that the file does not name. It holds 3 reactions and 2 genes.
The model file names no subsystems; reactions are grouped by the subsystem or pathway that their identifiers have in BiGG, VMH, KEGG or MetaCyc, so a group may be only a fragment of its pathway.

reaction | equation | compartment | EC | gene rule | PMID
Glycolipid 1 2 alpha D mannosyltransferase  Golgi apparatus | GDP-D-mannose + alpha D mannosyl 2 beta D mannosyl diacetylchitobiosyldiphosphodolichol => GDP + H+ + alpha D mannosyl 3 beta D mannosyl diacetylchitodiphosphodolichol | cytoplasm | 2.4.1.131 | NEDG_00617-t36_1-p1 | -
Glycolipid 1 2 alpha D mannosyltransferase  Golgi apparatus | GDP-D-mannose + alpha D mannosyl 3 beta D mannosyl diacetylchitodiphosphodolichol => GDP + H+ + alpha D Mannosyl 4 beta D mannosyl diacetylchitobiosyldiphosphodolichol | cytoplasm | 2.4.1.131 | NEDG_00617-t36_1-p1 | -
Dolichyl phosphate mannose  protein mannosyltransferase  endoplasmic reticular | Dolichyl phosphate D mannose => Dolichol phosphate C15H27O4P + H+ + Mannan | cytoplasm | - | (NEDG_00719-t36_1-p1 and NEDG_00719-t36_1-p1) or NEDG_00719-t36_1-p1 | -

Genes: NEDG_00617-t36_1-p1, NEDG_00719-t36_1-p1